# Pentose phosphate pathway - Staphylococcus sp. NRL 16/872
KEGG pathway staz00030
Organism: Staphylococcus sp. NRL 16/872 (Prokaryotes > Bacteria > Bacilli > Staphylococcus)
Genes are placed on KEGG's reference pathway by orthology. The organism may not use every step.
Only part of this genome's gene assignments is listed here.
Class: Metabolism > Carbohydrate metabolism

The pentose phosphate pathway is a process of glucose turnover that produces NADPH as reducing equivalents and pentoses as essential parts of nucleotides. There are two different phases in the pathway. One is irreversible oxidative phase in which glucose-6P is converted to ribulose-5P by oxidative decarboxylation, and NADPH is generated. The other is reversible non-oxidative phase in which phosphorylated sugars are interconverted to generate xylulose-5P, ribulose-5P, and ribose-5P. Phosphoribosyl pyrophosphate (PRPP) formed from ribose-5P is an activated compound used in the biosynthesis of histidine and purine/pyrimidine nucleotides. This pathway map also shows the Entner-Doudoroff pathway where 6-P-gluconate is dehydrated and then cleaved into pyruvate and glyceraldehyde-3P.

Formaldehyde assimilation, ribulose monophosphate pathway (module M00345, complete in this genome):
1) D-Ribulose 5-phosphate + Formaldehyde <=> D-arabino-Hex-3-ulose 6-phosphate (R05338, EC 4.1.2.43). Catalysed by 3-hexulose-6-phosphate synthase: hxlA (MT340_011135).
2) D-arabino-Hex-3-ulose 6-phosphate <=> D-Fructose 6-phosphate. Reaction R05339.
3) D-Fructose 6-phosphate => D-Fructose 1,6-bisphosphate. ATP + D-Fructose 6-phosphate <=> ADP + D-Fructose 1,6-bisphosphate (R00756, EC 2.7.1.11). Catalysed by 6-phosphofructokinase 1: pfkA (MT340_006000).
4) D-Fructose 1,6-bisphosphate <=> D-Glyceraldehyde 3-phosphate. Reaction R01068.

Pentose phosphate pathway, oxidative phase, glucose-6P => ribulose-5P (module M00006, partly present):
1) beta-D-Glucose 6-phosphate => D-Glucono-1,5-lactone 6-phosphate. beta-D-Glucose 6-phosphate + NADP+ <=> D-Glucono-1,5-lactone 6-phosphate + NADPH + H+ (R02736, EC 1.1.1.363, 1.1.1.49). Catalysed by glucose-6-phosphate 1-dehydrogenase: zwf (MT340_006880). Alternatively: beta-D-Glucose 6-phosphate + NAD+ <=> D-Glucono-1,5-lactone 6-phosphate + NADH + H+ (R10907, EC 1.1.1.363). Catalysed by glucose-6-phosphate 1-dehydrogenase: zwf.
2) D-Glucono-1,5-lactone 6-phosphate => 6-Phospho-D-gluconate. Reaction R02035.
3) 6-Phospho-D-gluconate => D-Ribulose 5-phosphate. 6-Phospho-D-gluconate + NADP+ <=> D-Ribulose 5-phosphate + CO2 + NADPH + H+ (R01528, EC 1.1.1.44). Catalysed by 6-phosphogluconate dehydrogenase: gndA (MT340_006855). Alternatively: 6-Phospho-D-gluconate + NAD+ <=> D-Ribulose 5-phosphate + CO2 + NADH + H+ (R10221, EC 1.1.1.343). Catalysed by 6-phosphogluconate dehydrogenase: gndA.

Further reactions:
  D-Fructose 6-phosphate <=> alpha-D-Glucose 6-phosphate. alpha-D-Glucose 6-phosphate <=> D-Fructose 6-phosphate (R13199, EC 5.3.1.9). Catalysed by glucose-6-phosphate isomerase: MT340_009585.
  alpha-D-Glucose 6-phosphate <=> beta-D-Glucose 6-phosphate (R02739, EC 5.3.1.9). Catalysed by glucose-6-phosphate isomerase: MT340_009585.
  alpha-D-Glucose 6-phosphate <=> beta-D-Fructose 6-phosphate (R02740, EC 5.3.1.9). Catalysed by glucose-6-phosphate isomerase: MT340_009585.
  alpha-D-Ribose 1-phosphate <=> D-Ribose 5-phosphate (R01057, EC 5.4.2.7). Catalysed by phosphopentomutase: deoB (MT340_003925).
  2-Deoxy-D-ribose 1-phosphate <=> 2-Deoxy-D-ribose 5-phosphate (R02749, EC 5.4.2.7). Catalysed by phosphopentomutase: deoB.

Modules complete in this genome:
  Formaldehyde assimilation, ribulose monophosphate pathway (M00345)
